One subsystem of Model Exported from COBRA Toolbox (emilpaulitz/PCM), a genome-scale metabolic model of an organism or community that the file does not name: 37 reactions and 18 genes.

reaction | equation | compartment | EC | gene rule | PMID
AGN dehydratase | H+, proton + Arogenate + 1.69376 prot_G00131 => H2O, water + CO2, carbon dioxide + Phenylalanine | chloroplast | 4.2.1.91 | ATIshikawa_1G17140 | -
chorismate pyruvate-lyase (amino-accepting; anthranilate-forming) (reversible) | H2O, water + Pyruvate + H+, proton + Anthranilate + 12.1566 prot_G01519 => Chorismate + Ammonia | chloroplast | 4.1.3.27 | ATIshikawa_5G56350 | -
chorismate pyruvate-lyase (amino-accepting; anthranilate-forming) | Chorismate + Ammonia + 12.1566 prot_G01519 => H2O, water + Pyruvate + H+, proton + Anthranilate | chloroplast | 4.1.3.27 | ATIshikawa_5G56350 | -
prephenate hydro-lyase (decarboxylating; phenylpyruvate-forming) (reversible) | H2O, water + Phenylpyruvate + CO2, carbon dioxide + 1.69376 prot_G00131 => H+, proton + Prephenate | chloroplast | 4.2.1.91, 4.2.1.51 | ATIshikawa_1G17140 | -
AGN dehydratase | H+, proton + Arogenate + 1.7505 prot_G00545 => H2O, water + CO2, carbon dioxide + Phenylalanine | chloroplast | 4.2.1.91 | ATIshikawa_2G27240 | -
prephenate hydro-lyase (decarboxylating; phenylpyruvate-forming) (reversible) | H2O, water + Phenylpyruvate + CO2, carbon dioxide + 1.7505 prot_G00545 => H+, proton + Prephenate | chloroplast | 4.2.1.91, 4.2.1.51 | ATIshikawa_2G27240 | -
AGN dehydratase | H+, proton + Arogenate + 1.6036 prot_G00801 => H2O, water + CO2, carbon dioxide + Phenylalanine | chloroplast | 4.2.1.91 | ATIshikawa_3G16840 | -
prephenate hydro-lyase (decarboxylating; phenylpyruvate-forming) (reversible) | H2O, water + Phenylpyruvate + CO2, carbon dioxide + 1.6036 prot_G00801 => H+, proton + Prephenate | chloroplast | 4.2.1.91, 4.2.1.51 | ATIshikawa_3G16840 | -
AGN dehydratase | H+, proton + Arogenate + 1.74026 prot_G01435 => H2O, water + CO2, carbon dioxide + Phenylalanine | chloroplast | 4.2.1.91 | ATIshikawa_5G29330 | -
prephenate hydro-lyase (decarboxylating; phenylpyruvate-forming) (reversible) | H2O, water + Phenylpyruvate + CO2, carbon dioxide + 1.74026 prot_G01435 => H+, proton + Prephenate | chloroplast | 4.2.1.91, 4.2.1.51 | ATIshikawa_5G29330 | -
prephenate hydro-lyase (decarboxylating; phenylpyruvate-forming) | H+, proton + Prephenate + 64.5747 prot_G00131 => H2O, water + Phenylpyruvate + CO2, carbon dioxide | chloroplast | 4.2.1.91, 4.2.1.51 | ATIshikawa_1G17140 | -
L-Phenylalanine:2-oxoglutarate aminotransferase (reversible) | Glutamate + Phenylpyruvate + 0.0205236 prot_G00450 => alpha-Ketoglutarate, 2-Oxoglutarate + Phenylalanine | chloroplast | 2.6.1.1, 2.6.1.9 | ATIshikawa_2G22170 | -
L-Phenylalanine:2-oxoglutarate aminotransferase | alpha-Ketoglutarate, 2-Oxoglutarate + Phenylalanine + 0.0205236 prot_G00450 => Glutamate + Phenylpyruvate | chloroplast | 2.6.1.1, 2.6.1.9 | ATIshikawa_2G22170 | -
L-Phenylalanine:2-oxoglutarate aminotransferase (reversible) | Glutamate + Phenylpyruvate + 0.0206122 prot_G00972 => alpha-Ketoglutarate, 2-Oxoglutarate + Phenylalanine | chloroplast | 2.6.1.1, 2.6.1.9 | ATIshikawa_4G39510 | -
L-Phenylalanine:2-oxoglutarate aminotransferase | alpha-Ketoglutarate, 2-Oxoglutarate + Phenylalanine + 0.0206122 prot_G00972 => Glutamate + Phenylpyruvate | chloroplast | 2.6.1.1, 2.6.1.9 | ATIshikawa_4G39510 | -
L-arogenate:2-oxoglutarate aminotransferase (reversible) | Glutamate + Prephenate + 0.196343 prot_G00450 => alpha-Ketoglutarate, 2-Oxoglutarate + Arogenate | chloroplast | 2.6.1.79 | ATIshikawa_2G22170 | -
L-arogenate:2-oxoglutarate aminotransferase | alpha-Ketoglutarate, 2-Oxoglutarate + Arogenate + 0.0589028 prot_G00450 => Glutamate + Prephenate | chloroplast | 2.6.1.79 | ATIshikawa_2G22170 | -
prephenate hydro-lyase (decarboxylating; phenylpyruvate-forming) | H+, proton + Prephenate + 66.7378 prot_G00545 => H2O, water + Phenylpyruvate + CO2, carbon dioxide | chloroplast | 4.2.1.91, 4.2.1.51 | ATIshikawa_2G27240 | -
prephenate hydro-lyase (decarboxylating; phenylpyruvate-forming) | H+, proton + Prephenate + 61.1372 prot_G00801 => H2O, water + Phenylpyruvate + CO2, carbon dioxide | chloroplast | 4.2.1.91, 4.2.1.51 | ATIshikawa_3G16840 | -
prephenate hydro-lyase (decarboxylating; phenylpyruvate-forming) | H+, proton + Prephenate + 66.3472 prot_G01435 => H2O, water + Phenylpyruvate + CO2, carbon dioxide | chloroplast | 4.2.1.91, 4.2.1.51 | ATIshikawa_5G29330 | -
Chorismate pyruvatemutase (reversible) | Prephenate + 9.50889e-05 prot_G00826 => Chorismate | chloroplast | 5.4.99.5 | ATIshikawa_3G37990 | -
Chorismate pyruvate-lyase (amino-accepting) | Glutamine + Chorismate + 31.5484 prot_A0A1I9LMN9 + 28.0431 prot_G00591 + 12.1566 prot_G01519 => Pyruvate + Glutamate + H+, proton + Anthranilate | chloroplast | 4.1.3.27 | ATIshikawa_2G28970 and ATIshikawa_5G56350 and At3g55870 | -
prephenate:NADP+ oxidoreductase(decarboxylating) | NADP+ + H+, proton + Prephenate + 0.44695 prot_standard => NADPH + 3-(4-Hydroxyphenyl)pyruvate + CO2, carbon dioxide | chloroplast | 1.3.1.13 | - | -
(1S,2R)-1-C-(indol-3-yl)glycerol 3-phosphate D-glyceraldehyde-3-phosphate-lyase (reversible) | 2 H+, proton + Glyceraldehyde 3-phosphate + Indole + 1095.28 prot_G00769 + 1683.57 prot_G01503 => Indoleglycerol phosphate | chloroplast | 4.2.1.20, 4.1.2.8 | ATIshikawa_3G49860 and ATIshikawa_5G53400 | -
(1S,2R)-1-C-(indol-3-yl)glycerol 3-phosphate D-glyceraldehyde-3-phosphate-lyase | Indoleglycerol phosphate + 494.642 prot_G00769 + 760.323 prot_G01503 => 2 H+, proton + Glyceraldehyde 3-phosphate + Indole | chloroplast | 4.2.1.20, 4.1.2.8 | ATIshikawa_3G49860 and ATIshikawa_5G53400 | -
N-(5-Phospho-beta-D-ribosyl)anthranilate ketol-isomerase | 3 H+, proton + N-(5-Phospho-D-ribosyl)anthranilate + 0.0663312 prot_G00395 => 1-(2-Carboxyphenylamino)-1-deoxy-D-ribulose 5-phosphate | chloroplast | 5.3.1.24 | ATIshikawa_1G36310 | -
1-(2-Carboxyphenylamino)-1-deoxy-D-ribulose-5-phosphate carboxy-lyase(cyclizing) | 1-(2-Carboxyphenylamino)-1-deoxy-D-ribulose 5-phosphate + 0.44695 prot_standard => H2O, water + Indoleglycerol phosphate + CO2, carbon dioxide | chloroplast | 4.1.1.48 | - | -
L-serine hydro-lyase [adding 1-C-(indol-3-yl)glycerol 3-phosphate; L-tryptophan and glyceraldehyde-3-phosphate-forming] | Indoleglycerol phosphate + Serine + 127.782 prot_G00769 + 196.417 prot_G01503 => H2O, water + L-Tryptophan + 2 H+, proton + Glyceraldehyde 3-phosphate | chloroplast | 4.2.1.20 | ATIshikawa_3G49860 and ATIshikawa_5G53400 | -
N-(5-Phospho-beta-D-ribosyl)anthranilate ketol-isomerase | 3 H+, proton + N-(5-Phospho-D-ribosyl)anthranilate + 0.0540662 prot_G01447 => 1-(2-Carboxyphenylamino)-1-deoxy-D-ribulose 5-phosphate | chloroplast | 5.3.1.24 | ATIshikawa_5G14320 | -
L-serine hydro-lyase (adding indole; L-tryptophan-forming) | Indole + Serine + 1095.28 prot_G00769 + 1683.57 prot_G01503 => H2O, water + L-Tryptophan | chloroplast | 4.2.1.20 | ATIshikawa_3G49860 and ATIshikawa_5G53400 | -
N-(5-Phospho-D-ribosyl)anthranilate:pyrophosphate phosphoribosyl-transferase (reversible) | Anthranilate + 5-Phosphoribosyl 1-pyrophosphate + 2.43005 prot_G01449 => Diphosphate, Pyrophosphate + N-(5-Phospho-D-ribosyl)anthranilate | chloroplast | 2.4.2.18 | ATIshikawa_5G25570 | -
N-(5-Phospho-D-ribosyl)anthranilate:pyrophosphate phosphoribosyl-transferase | Diphosphate, Pyrophosphate + N-(5-Phospho-D-ribosyl)anthranilate + 2.43005 prot_G01449 => Anthranilate + 5-Phosphoribosyl 1-pyrophosphate | chloroplast | 2.4.2.18 | ATIshikawa_5G25570 | -
Chorismate pyruvate-lyase (amino-accepting) | Glutamine + Chorismate + 28.0431 prot_G00591 + 12.1566 prot_G01519 + 31.7586 prot_P32068 => Pyruvate + Glutamate + H+, proton + Anthranilate | chloroplast | 4.1.3.27 | ATIshikawa_2G28970 and ATIshikawa_5G56350 and At5g05730 | -
Chorismate pyruvatemutase | Chorismate + 2.44581e-05 prot_G00826 => Prephenate | chloroplast | 5.4.99.5 | ATIshikawa_3G37990 | -
L-arogenate:2-oxoglutarate aminotransferase (reversible) | Aspartate + Prephenate + 0.217949 prot_Q9SIE1 => Oxaloacetate + Arogenate | chloroplast | 2.6.1.57, 2.6.1.78 | At2g22250 | -
L-arogenate:2-oxoglutarate aminotransferase | Oxaloacetate + Arogenate + 0.0283333 prot_Q9SIE1 => Aspartate + Prephenate | chloroplast | 2.6.1.57, 2.6.1.78 | At2g22250 | -
L-arogenate:NADP+ oxidoreductase | NADP+ + Arogenate + 0.111778 prot_G00029 => NADPH + L-Tyrosine + CO2, carbon dioxide | chloroplast | 1.3.1.78 | ATIshikawa_1G24600 | -

Genes: ATIshikawa_1G17140, ATIshikawa_2G27240, ATIshikawa_3G16840, ATIshikawa_5G29330, ATIshikawa_3G49860, ATIshikawa_5G53400, ATIshikawa_2G22170, ATIshikawa_4G39510, ATIshikawa_1G24600, ATIshikawa_5G56350, ATIshikawa_2G28970, At3g55870, At5g05730, ATIshikawa_5G25570, ATIshikawa_3G37990, At2g22250, ATIshikawa_1G36310, ATIshikawa_5G14320

Subsystem: Phenylalanine, tyrosine and tryptophan biosynthesis